Cysteine and methionine metabolism - Agarivorans sp. Z349TD_7
KEGG pathway agaz00270
Organism: Agarivorans sp. Z349TD_7 (Prokaryotes > Bacteria > other Gammaproteobacteria > Agarivorans)
Projected from a reference pathway through KEGG orthologs, so not all of it need apply to this organism.
Only part of this genome's gene assignments is listed here.
Class: Metabolism > Amino acid metabolism

Cysteine and methionine are sulfur-containing amino acids. Cysteine is synthesized from serine through different pathways in different organism groups. In bacteria and plants, cysteine is converted from serine (via acetylserine) by transfer of hydrogen sulfide. In animals, methionine-derived homocysteine is used as sulfur source and its condensation product with serine (cystathionine) is converted to cysteine. Cysteine is metabolized to pyruvate in multiple routes. Methionine is an essential amino acid, which animals cannot synthesize. In bacteria and plants, methionine is synthesized from aspartate. S-Adenosylmethionine (SAM), synthesized from methionine and ATP, is a methyl group donor in many important transfer reactions including DNA methylation for regulation of gene expression. SAM may also be used to regenerate methionine in the methionine salvage pathway.

Reactions:
- L-Methionine => S-Adenosyl-L-methionine. Orthophosphate + Diphosphate + S-Adenosyl-L-methionine <=> ATP + L-Methionine + H2O (R00177, EC 2.5.1.6). Catalysed by S-adenosylmethionine synthetase: metK (ACRRSZ_12125).
- 5'-Methylthioadenosine => 5-Methylthio-D-ribose. 5'-Methylthioadenosine + H2O <=> Adenine + 5-Methylthio-D-ribose (R01401, EC 3.2.2.9). Catalysed by adenosylhomocysteine nucleosidase: mtnN (ACRRSZ_12505).
- L-Aspartate => 4-Phospho-L-aspartate. ATP + L-Aspartate <=> ADP + 4-Phospho-L-aspartate (R00480, EC 2.7.2.4). Catalysed by bifunctional aspartokinase / homoserine dehydrogenase 1: thrA (ACRRSZ_12025).
- L-Aspartate 4-semialdehyde <=> L-Homoserine. L-Homoserine + NAD+ <=> L-Aspartate 4-semialdehyde + NADH + H+ (R01773, EC 1.1.1.3). Catalysed by bifunctional aspartokinase / homoserine dehydrogenase 1: thrA.
- L-Aspartate 4-semialdehyde <=> L-Homoserine. L-Homoserine + NADP+ <=> L-Aspartate 4-semialdehyde + NADPH + H+ (R01775, EC 1.1.1.3). Catalysed by bifunctional aspartokinase / homoserine dehydrogenase 1: thrA.
- S-Adenosyl-L-homocysteine => S-Ribosyl-L-homocysteine. S-Adenosyl-L-homocysteine + H2O <=> S-Ribosyl-L-homocysteine + Adenine (R00194, EC 3.2.2.9). Catalysed by adenosylhomocysteine nucleosidase: mtnN.
- (2R)-3-Sulfolactate <=> 3-Sulfopyruvate. (2R)-3-Sulfolactate + NAD+ <=> 3-Sulfopyruvate + NADH + H+ (R07136, EC 1.1.1.37). Catalysed by malate dehydrogenase: mdh (ACRRSZ_11620).
